AGORA2 Streptococcus agalactiae MRI Z1 204: Butanoate metabolism
Organism: Streptococcus agalactiae MRI Z1 204
5 reactions and 10 genes.

1. acetolactate decarboxylase, EC 4.1.1.5
   (S)-2-Acetolactate + H+ → (R)-Acetoin + CO2  (cytosol)
   Genes: WP_000005484.1 or SAG0117_RS0100200

2. acetoin dehydrogenase complex, EC 2.3.1.190
   (R)-Acetoin + CoA + NAD+ ⇌ Acetaldehyde + Acetyl-CoA + H+ + NADH  (cytosol)
   Genes: SAG0117_RS0104445 and SAG0117_RS0104450 and SAG0117_RS0104440 and SAG0117_RS0104435

3. R R butanediol dehydrogenase, EC 1.1.1.4
   R R 2 3 Butanediol + NAD+ ⇌ (R)-Acetoin + H+ + NADH  (cytosol)
   Genes: SAG0117_RS0106045

4. acetoacetyl-CoA reductase reversible
   Acetoacetyl-CoA + H+ + NADPH → (S)-3-hydroxybutanoyl-CoA(4-) + NADP+  (cytosol)
   Genes: (SAG0117_RS0109855 or WP_000153119.1) or (WP_000153119.1 or SAG0117_RS0109855)

5. succinate-semialdehyde dehydrogenase (NAD), reversible, EC 1.2.1.16, 1.2.1.24
   H2O + NAD+ + Succinic semialdehyde ⇌ 2 H+ + NADH + Succinate  (cytosol)
   Genes: SAG0117_RS0108560